One subsystem of Clostridium_innocuum_HFG2 (aitorres2/Analysis-of-Metabolic-Interactions-in-a-Synthetic-Consortium-Including-Butyrogenic-Gut-Microbes), a genome-scale metabolic model of [Clostridium] innocuum: 44 reactions and 3 genes.

1. 2,5-dioxopentanoate:NADP+ 5-oxidoreductase, EC 1.2.1.3, 1.1.1.70
   H2O + NADP + 2,5-Dioxopentanoate <=> 2 H+ + 2-Oxoglutarate + NADPH  (cytosol)
   Genes: contig_9_55984_54689

2. Acetaldehyde:NAD+ oxidoreductase, EC 1.2.1.3, 1.1.1.70
   H2O + NAD + Acetaldehyde => 2 H+ + NADH + Acetate  (cytosol)
   Genes: contig_9_55984_54689

3. 3-aminopropanal:NAD+ oxidoreductase, EC 1.2.1.3, 1.1.1.70
   2 H+ + NADH + beta-Alanine <=> H2O + NAD + 3-Aminopropanal  (cytosol)
   Genes: contig_9_55984_54689

4. D-Glyceraldehyde:NAD+ oxidoreductase, EC 1.2.1.3, 1.1.1.70
   H2O + NAD + D-Glyceraldehyde => 2 H+ + NADH + Glycerate  (cytosol)
   Genes: contig_9_55984_54689

5. 4-Aminobutyraldehyde:NAD+ oxidoreductase, EC 1.2.1.3, 1.1.1.70
   H2O + NADP + 4-Aminobutanal => 2 H+ + NADPH + GABA  (cytosol)
   Genes: contig_9_55984_54689

6. Tryptamine:oxygen oxidoreductase(deaminating)(flavin-containing), EC 1.4.3.4, 1.4.3.9
   H2O + O2 + Tryptamine => H2O2 + NH3 + Indoleacetaldehyde  (cytosol)
   Genes: contig_54_19085_18015

7. Indole-3-acetaldehyde:NAD+ oxidoreductase, EC 1.2.1.3, 1.1.1.70
   H2O + NAD + Indoleacetaldehyde <=> 2 H+ + NADH + Indoleacetate  (cytosol)
   Genes: contig_9_55984_54689

8. Tyramine:oxygen oxidoreductase(deaminating)(flavin-containing), EC 1.4.3.4, 1.4.3.9
   H2O + O2 + Tyramine => H2O2 + NH3 + 4-Hydroxyphenylacetaldehyde  (cytosol)
   Genes: contig_54_19085_18015

9. Aminoacetone:oxygen oxidoreductase(deaminating)(flavin-containing), EC 1.4.3.4, 1.4.3.9
   H2O + O2 + Aminoacetone => H2O2 + NH3 + 2-Oxopropanal  (cytosol)
   Genes: contig_54_19085_18015

10. ALDEHYDE DEHYDROGENASE, EC 1.2.1.3, 1.1.1.70
   H2O + NAD + 2-Oxopropanal => 2 H+ + Pyruvate + NADH  (cytosol)
   Genes: contig_9_55984_54689

11. 4-[(1R)-2-Amino-1-hydroxyethyl]-1,2-benzenediol:oxygen oxidoreductase(deaminating)(flavin-containing), EC 1.4.3.4, 1.4.3.9
   H2O + O2 + Arterenol => H2O2 + NH3 + 3,4-Dihydroxymandelaldehyde  (cytosol)
   Genes: contig_54_19085_18015

12. 3,4-Dihydroxymandelaldehyde:NAD+ oxidoreductase, EC 1.2.1.3, 1.1.1.70
   H2O + NAD + 3,4-Dihydroxymandelaldehyde <=> 2 H+ + NADH + Dihydroxymandelic acid  (cytosol)
   Genes: contig_9_55984_54689

13. 4-aminobutanal:NAD+ 1-oxidoreductase, EC 1.2.1.3, 1.1.1.70
   H2O + NAD + 4-Aminobutanal => 2 H+ + NADH + GABA  (cytosol)
   Genes: contig_9_55984_54689

14. Phenethylamine:oxygen oxidoreductase (deaminating), EC 1.4.3.4, 1.4.3.9
   H2O + O2 + Phenethylamine => H2O2 + NH3 + alpha-Tolualdehyde  (cytosol)
   Genes: contig_54_19085_18015

15. 5-Hydroxytryptamine:oxygen oxidoreductase(deaminating)(flavin-containing), EC 1.4.3.4, 1.4.3.9
   H2O + O2 + Serotonin => H2O2 + NH3 + 5-Hydroxyindoleacetaldehyde  (cytosol)
   Genes: contig_54_19085_18015

16. 5-Hydroxyindoleacetaldehyde:NAD+ oxidoreductase, EC 1.2.1.3, 1.1.1.70
   H2O + NAD + 5-Hydroxyindoleacetaldehyde <=> 2 H+ + NADH + 5-Hydroxyindoleacetate  (cytosol)
   Genes: contig_9_55984_54689

17. 4-[(1R)-1-Hydroxy-2-(methylamino)ethyl]-1,2-benzenediol:oxygen oxidoreductase(deaminating)(flavin-containing), EC 1.4.3.4, 1.4.3.9
   H2O + O2 + L-Adrenaline => H2O2 + 3,4-Dihydroxymandelaldehyde + Methanamine  (cytosol)
   Genes: contig_54_19085_18015

18. 2-Propyn-1-al:NAD+ oxidoreductase, EC 1.2.1.3, 1.1.1.70
   H2O + NAD + 2-Propyn-1-al <=> 2 H+ + NADH + Propynoate  (cytosol)
   Genes: contig_9_55984_54689

19. D-Glucuronolactone:NAD+ oxidoreductase, EC 1.2.1.3, 1.1.1.70
   2 H2O + NAD + Glucurone => 3 H+ + NADH + D-Glucarate  (cytosol)
   Genes: contig_9_55984_54689

20. 4-Trimethylammoniobutanal:NAD+ 1-oxidoreductase, EC 1.2.1.3, 1.1.1.70
   H2O + NAD + 4-Trimethylammoniobutanal <=> 2 H+ + NADH + gamma-butyrobetaine  (cytosol)
   Genes: contig_9_55984_54689

21. (S)-Methylmalonate semialdehyde:NAD+ oxidoreductase, EC 1.2.1.3, 1.1.1.70
   H2O + NAD + 3-Oxo-2-methylpropanoate <=> 2 H+ + NADH + Methylmalonate  (cytosol)
   Genes: contig_9_55984_54689

22. N-Acetylputrescine:oxygen oxidoreductase(deaminating)(flavin-containing), EC 1.4.3.4, 1.4.3.9
   H2O + O2 + N-Acetylputrescine => H2O2 + NH3 + N4-Acetylaminobutanal  (cytosol)
   Genes: contig_54_19085_18015

23. N4-Acetylaminobutanal:NAD+ oxidoreductase, EC 1.2.1.3, 1.1.1.70
   H2O + NAD + N4-Acetylaminobutanal <=> 2 H+ + NADH + 4-Acetamidobutanoate  (cytosol)
   Genes: contig_9_55984_54689

24. Imidazole acetaldehyde:NAD+ oxidoreductase, EC 1.2.1.3, 1.1.1.70
   H2O + NAD + Imidazole acetaldehyde <=> 2 H+ + NADH + 4-Imidazoleacetate  (cytosol)
   Genes: contig_9_55984_54689

25. 4-(2-Aminoethyl)-1,2-benzenediol:oxygen oxidoreductase(deaminating)(flavin-containing), EC 1.4.3.4, 1.4.3.9
   H2O + O2 + Dopamine => H2O2 + NH3 + Protocatechuatealdehyde  (cytosol)
   Genes: contig_54_19085_18015

26. 3,4-Dihydroxyphenylacetaldehyde:NAD+ oxidoreductase, EC 1.2.1.3, 1.1.1.70
   H2O + NAD + Protocatechuatealdehyde <=> 2 H+ + NADH + Homoprotocatechuate  (cytosol)
   Genes: contig_9_55984_54689

27. 3alpha,7alpha-Dihydroxy-5beta-cholestan-26-al:NAD+ oxidoreductase, EC 1.2.1.3, 1.1.1.70
   H2O + NAD + 3alpha,7alpha-Dihydroxy-5beta-cholestan-26-al <=> 2 H+ + NADH + 3alpha,7alpha-Dihydroxy-5beta-cholestanate  (cytosol)
   Genes: contig_9_55984_54689

28. N-Methylhistamine:oxygen oxidoreductase (deaminating) (copper-containing), EC 1.4.3.4, 1.4.3.9
   H2O + O2 + 3-Methylhistamine => H2O2 + NH3 + Methylimidazoleacetaldehyde  (cytosol)
   Genes: contig_54_19085_18015

29. 3-Methoxytyramine:oxygen oxidoreductase (deaminating) (copper-containing), EC 1.4.3.4, 1.4.3.9
   H2O + O2 + 3-Methoxytyramine => H2O2 + NH3 + 3-Methoxy-4-hydroxyphenylacetaldehyde  (cytosol)
   Genes: contig_54_19085_18015

30. L-Normetanephrine:oxygen oxidoreductase (deaminating) (copper-containing), EC 1.4.3.4, 1.4.3.9
   H2O + O2 + L-Normetanephrine => H2O2 + NH3 + 3-Methoxy-4-hydroxyphenylglycolaldehyde  (cytosol)
   Genes: contig_54_19085_18015

31. 3-Methoxy-4-hydroxyphenylglycolaldehyde:NAD+ oxidoreductase, EC 1.2.1.3, 1.1.1.70
   H2O + NAD + 3-Methoxy-4-hydroxyphenylglycolaldehyde <=> 2 H+ + NADH + Vanillylmandelic acid  (cytosol)
   Genes: contig_9_55984_54689

32. L-Metanephrine:oxygen oxidoreductase (deaminating) (flavin-containing), EC 1.4.3.4, 1.4.3.9
   H2O + O2 + L-Metanephrine => H2O2 + Methanamine + 3-Methoxy-4-hydroxyphenylglycolaldehyde  (cytosol)
   Genes: contig_54_19085_18015

33. 3-Hydroxykynurenamine:oxygen oxidoreductase(deaminating)(flavin-containing), EC 1.4.3.4, 1.4.3.9
   O2 + 3-Hydroxykynurenamine => H2O2 + NH3 + Quinoline-4,8-diol  (cytosol)
   Genes: contig_54_19085_18015

34. 5-Hydroxykynurenamine:oxygen oxidoreductase(deaminating)(flavin-containing), EC 1.4.3.4, 1.4.3.9
   O2 + 5-Hydroxykynurenamine => H2O2 + NH3 + Quinoline-4,6-diol  (cytosol)
   Genes: contig_54_19085_18015

35. Chloroacetaldehyde:NAD+ oxidoreductase, EC 1.2.1.3, 1.1.1.70
   H2O + NAD + 2-Chloroethanal <=> 2 H+ + NADH + Chloroacetic acid  (cytosol)
   Genes: contig_9_55984_54689

36. Aldehyde:NAD+ oxidoreductase, EC 1.2.1.3, 1.1.1.70
   H2O + NAD + Perillaldehyde <=> 2 H+ + NADH + Perillic acid  (cytosol)
   Genes: contig_9_55984_54689

37. 3'-Phosphoadenylylsulfate:phenol sulfotransferase, EC 2.8.2.1
   3-phosphoadenylylsulfate + Phenol => H+ + Adenosine 3-5-bisphosphate + Arylsulfate  (cytosol)
   Genes: contig_2_62610_61174

38. 1-octanal dehydrogenase (NAD+), EC 1.2.1.3, 1.1.1.70
   H2O + NAD + octanal <=> 2 H+ + NADH + octanoate  (cytosol)
   Genes: contig_9_55984_54689

39. fatty aldehyde dehydrogenase, EC 1.2.1.3, 1.1.1.70
   H2O + NAD + 1-Octanal <=> 2 H+ + NADH + octanoate  (cytosol)
   Genes: contig_9_55984_54689

40. didemethylcitalopram:oxygen oxidoreductase(deaminating)(flavin-containing), EC 1.4.3.4, 1.4.3.9
   H2O + O2 + Didemethylcitalopram => H2O2 + NH3 + Citalopram aldehyde  (cytosol)
   Genes: contig_54_19085_18015

41. Citalopram:oxygen oxidoreductase(deaminating)(flavin-containing), EC 1.4.3.4, 1.4.3.9
   H2O + O2 + Citalopram => H2O2 + Citalopram aldehyde + (CH3)2NH  (cytosol)
   Genes: contig_54_19085_18015

42. Demethylcitalopram:oxygen oxidoreductase(deaminating)(flavin-containing), EC 1.4.3.4, 1.4.3.9
   H2O + O2 + Demethylcitalopram => H2O2 + Methanamine + Citalopram aldehyde  (cytosol)
   Genes: contig_54_19085_18015

43. aldehyde dehydrogenase, putative / antiquitin, putative, EC 1.2.1.3, 1.1.1.70
   H2O + NADP + Acetaldehyde => 2 H+ + NADPH + Acetate  (cytosol)
   Genes: contig_9_55984_54689

44. 3-Butyn-1-al:NAD+ oxidoreductase, EC 1.2.1.3, 1.1.1.70
   H2O + NAD + 3-Butyn-1-al <=> 2 H+ + NADH + 3-Butynoate  (cytosol)
   Genes: contig_9_55984_54689

Genes: contig_9_55984_54689, contig_54_19085_18015, contig_2_62610_61174

Subsystem: dopamine degradation